Alanine and aspartate metabolism in Saccharomyces cerevisiae S288C
Subsystem of S. cerevisiae genome-scale model (karinsasaki/metabolic-networks-modelling), a genome-scale metabolic model of Saccharomyces cerevisiae S288C. It holds 10 reactions and 10 genes.

1. Aspartate aminotransferase, mitochondrial, EC 2.6.1.1
   glutamate_C5H9NO4 + oxaloacetate_C4H4O5 <=> 2-oxoglutarate_C5H6O5 + L-aspartate_C4H7NO4  (mitochondria)
   Genes: AAT1

2. Probable alanine aminotransferase, mitochondrial, EC 2.6.1.2
   glutamate_C5H9NO4 + pyruvate_C3H4O3 <=> 2-oxoglutarate_C5H6O5 + L-alanine_C3H7NO2  (mitochondria)
   Genes: ALT1

3. Putative mitochondrial carnitine O-acetyltransferase, EC 2.3.1.7
   coenzyme A_C21H36N7O16P3S + O-acetylcarnitine_C9H17NO4 => acetyl-CoA_C23H38N7O17P3S + carnitinium_C7H15NO3  (mitochondria)
   Genes: YAT1

4. Carnitine O-acetyltransferase, mitochondrial, EC 2.3.1.7
   acetyl-CoA_C23H38N7O17P3S + carnitinium_C7H15NO3 => coenzyme A_C21H36N7O16P3S + O-acetylcarnitine_C9H17NO4  (cytosol)
   Genes: CAT2

5. Homocysteine S-methyltransferase 1, EC 2.1.1.10
   homocysteine_C4H9NO2S + S-adenosyl-L-methionine_C15H22N6O5S => L-methionine_C5H11NO2S + S-adenosyl-L-homocysteine_C14H20N6O5S  (cytosol)
   Genes: MHT1

6. Homocysteine S-methyltransferase 2, EC 2.1.1.10
   homocysteine_C4H9NO2S + S-adenosyl-L-methionine_C15H22N6O5S => L-methionine_C5H11NO2S + S-adenosyl-L-homocysteine_C14H20N6O5S  (cytosol)
   Genes: SAM4

7. Aspartate aminotransferase, cytoplasmic, EC 2.6.1.1
   L-glutamate_C5H9NO4 + oxaloacetate_C4H4O5 <=> 2-oxoglutarate_C5H6O5 + L-aspartate_C4H7NO4  (cytosol)
   Genes: AAT2

8. Asparagine synthetase [glutamine-hydrolyzing] 1, EC 6.3.5.4
   ATP_C10H16N5O13P3 + L-aspartate_C4H7NO4 + L-glutamine_C5H10N2O3 => AMP_C10H14N5O7P + L-asparagine_C4H8N2O3 + L-glutamate_C5H9NO4 + diphosphate_H4O7P2  (cytosol)
   Genes: ASN1

9. Probable alanine aminotransferase, EC 2.6.1.2
   L-glutamate_C5H9NO4 + pyruvate_C3H4O3 <=> 2-oxoglutarate_C5H6O5 + L-alanine_C3H7NO2  (cytosol)
   Genes: ALT2

10. Asparagine synthetase [glutamine-hydrolyzing] 2, EC 6.3.5.4
   ATP_C10H16N5O13P3 + L-aspartate_C4H7NO4 + L-glutamine_C5H10N2O3 => AMP_C10H14N5O7P + L-asparagine_C4H8N2O3 + L-glutamate_C5H9NO4 + diphosphate_H4O7P2  (cytosol)
   Genes: ASN2

Genes: AAT1, AAT2, YAT1, CAT2, ALT2, ALT1, ASN1, ASN2, MHT1, SAM4